Benzoate degradation in Streptococcus pyogenes NZ131
Subsystem of 471876.6 (emmamglass/Bacterial_Pathogens_GENRE_Database), a genome-scale metabolic model of Streptococcus pyogenes NZ131. It holds 3 reactions and 3 genes.
The model file names no subsystems; reactions are grouped by the subsystem or pathway that their identifiers have in BiGG, VMH, KEGG or MetaCyc, so a group may be only a fragment of its pathway.
The model names genes by KEGG entries, such as too:C7K38_03785. These are probably homologs, not this organism's own genes.

1. Catechol:oxygen 2,3-oxidoreductase(decyclizing), EC 1.13.11.2
   Catechol + O2 -> 2-Hydroxymuconic semialdehyde + H+  (cytosol)
   Genes: too:C7K38_03785 or soz:Spy49_1740

2. 2,3-dihydroxybenzenesulfonate 2,3-dioxygenase, EC 1.13.11.2
   3-Sulfocatechol + H2O + O2 -> 2-Hydroxymuconate + 2 H+ + Sulfite  (cytosol)
   Genes: too:C7K38_03785 or soz:Spy49_1740

3. 4-oxalocrotonate tautomerase, EC 5.3.2.-, 5.3.2.6
   2-Hydroxymuconate <-> 4-Oxalocrotonate  (cytosol)
   Genes: spy:SPy_1139

Genes: too:C7K38_03785, soz:Spy49_1740, spy:SPy_1139